One subsystem of Model Exported from COBRA Toolbox (emilpaulitz/PCM), a genome-scale metabolic model of an organism or community that the file does not name: 107 reactions and 54 genes (part 3 of 3).

79. photosystem II, EC 1.10.3.9
   2 H2O, water [chloroplast] + 4 H+, proton [chloroplast] + 4 Photon [chloroplast] + 2 Plastoquinone-9 [chloroplast] + 0.00850767 prot_G00129 [chloroplast] + 0.00585607 prot_G00191 [chloroplast] + 0.0043989 prot_G00277 [chloroplast] + 0.00847227 prot_G00300 [chloroplast] + 0.00411388 prot_G00496 [chloroplast] + 0.00354605 prot_G00618 [chloroplast] + 0.00334461 prot_G00698 [chloroplast] + 0.0105922 prot_G00906 [chloroplast] + 0.00720632 prot_G01115 [chloroplast] + 0.0160713 prot_G01583 [chloroplast] + 0.0118793 prot_G01600 [chloroplast] + 0.0266649 prot_G01640 [chloroplast] + 0.0144323 prot_P56761 [chloroplast] + 0.00342562 prot_P56779 [chloroplast] + 0.00281071 prot_P56780 [chloroplast] + 0.00150243 prot_P56781 [chloroplast] + 0.0025454 prot_P56782 [chloroplast] + 0.00239724 prot_P56790 [chloroplast] + 0.00163125 prot_P60129 [chloroplast] + 0.00139477 prot_P61839 [chloroplast] + 0.00161446 prot_P62095 [chloroplast] + 0.00152104 prot_P62100 [chloroplast] + 0.00138054 prot_P62109 [chloroplast] + 0.00172321 prot_P62113 [chloroplast] → O2, oxygen [chloroplast] + 4 H+, proton [thylakoidLumen] + 2 Plastoquinol-9 [chloroplast]
   Genes: ATSus_1_CG10020 and ATSus_1_CG10100 and ATSus_1_CG10520 and ATSus_1_1G15530 and ATSus_1_1G42670 and ATSus_1_1G60050 and ATSus_1_1G70790 and ATSus_1_2G14060 and ATSus_1_2G29660 and ATSus_1_3G30300 and ATSus_1_3G46670 and ATSus_1_4G28400 and AtCg00070 and AtCg00080 and AtCg00220 and AtCg00270 and AtCg00300 and AtCg00550 and AtCg00560 and AtCg00570 and AtCg00580 and AtCg00690 and AtCg00700 and AtCg00710

80. photosystem II, EC 1.10.3.9
   2 H2O, water [chloroplast] + 4 H+, proton [chloroplast] + 4 Photon [chloroplast] + 2 Plastoquinone-9 [chloroplast] + 0.00850767 prot_G00129 [chloroplast] + 0.00585607 prot_G00191 [chloroplast] + 0.0043989 prot_G00277 [chloroplast] + 0.00847227 prot_G00300 [chloroplast] + 0.00411388 prot_G00496 [chloroplast] + 0.00354605 prot_G00618 [chloroplast] + 0.00334461 prot_G00698 [chloroplast] + 0.0105922 prot_G00906 [chloroplast] + 0.00720632 prot_G01115 [chloroplast] + 0.0170967 prot_G01593 [chloroplast] + 0.0118793 prot_G01600 [chloroplast] + 0.0266649 prot_G01640 [chloroplast] + 0.0144323 prot_P56761 [chloroplast] + 0.00342562 prot_P56779 [chloroplast] + 0.00281071 prot_P56780 [chloroplast] + 0.00150243 prot_P56781 [chloroplast] + 0.0025454 prot_P56782 [chloroplast] + 0.00239724 prot_P56790 [chloroplast] + 0.00163125 prot_P60129 [chloroplast] + 0.00139477 prot_P61839 [chloroplast] + 0.00161446 prot_P62095 [chloroplast] + 0.00152104 prot_P62100 [chloroplast] + 0.00138054 prot_P62109 [chloroplast] + 0.00172321 prot_P62113 [chloroplast] → O2, oxygen [chloroplast] + 4 H+, proton [thylakoidLumen] + 2 Plastoquinol-9 [chloroplast]
   Genes: ATSus_1_CG10020 and ATSus_1_CG10100 and ATSus_1_CG10480 and ATSus_1_1G15530 and ATSus_1_1G42670 and ATSus_1_1G60050 and ATSus_1_1G70790 and ATSus_1_2G14060 and ATSus_1_2G29660 and ATSus_1_3G30300 and ATSus_1_3G46670 and ATSus_1_4G28400 and AtCg00070 and AtCg00080 and AtCg00220 and AtCg00270 and AtCg00300 and AtCg00550 and AtCg00560 and AtCg00570 and AtCg00580 and AtCg00690 and AtCg00700 and AtCg00710

81. photosystem II, EC 1.10.3.9
   2 H2O, water [chloroplast] + 4 H+, proton [chloroplast] + 4 Photon [chloroplast] + 2 Plastoquinone-9 [chloroplast] + 0.00850767 prot_G00129 [chloroplast] + 0.00585607 prot_G00191 [chloroplast] + 0.0043989 prot_G00277 [chloroplast] + 0.00847227 prot_G00300 [chloroplast] + 0.00411388 prot_G00496 [chloroplast] + 0.00354605 prot_G00618 [chloroplast] + 0.00334461 prot_G00698 [chloroplast] + 0.0105922 prot_G00906 [chloroplast] + 0.00720632 prot_G01115 [chloroplast] + 0.0266649 prot_G01590 [chloroplast] + 0.0118793 prot_G01600 [chloroplast] + 0.0170967 prot_G01601 [chloroplast] + 0.0144323 prot_P56761 [chloroplast] + 0.00342562 prot_P56779 [chloroplast] + 0.00281071 prot_P56780 [chloroplast] + 0.00150243 prot_P56781 [chloroplast] + 0.0025454 prot_P56782 [chloroplast] + 0.00239724 prot_P56790 [chloroplast] + 0.00163125 prot_P60129 [chloroplast] + 0.00139477 prot_P61839 [chloroplast] + 0.00161446 prot_P62095 [chloroplast] + 0.00152104 prot_P62100 [chloroplast] + 0.00138054 prot_P62109 [chloroplast] + 0.00172321 prot_P62113 [chloroplast] → O2, oxygen [chloroplast] + 4 H+, proton [thylakoidLumen] + 2 Plastoquinol-9 [chloroplast]
   Genes: ATSus_1_CG10020 and ATSus_1_CG10140 and ATSus_1_CG10400 and ATSus_1_1G15530 and ATSus_1_1G42670 and ATSus_1_1G60050 and ATSus_1_1G70790 and ATSus_1_2G14060 and ATSus_1_2G29660 and ATSus_1_3G30300 and ATSus_1_3G46670 and ATSus_1_4G28400 and AtCg00070 and AtCg00080 and AtCg00220 and AtCg00270 and AtCg00300 and AtCg00550 and AtCg00560 and AtCg00570 and AtCg00580 and AtCg00690 and AtCg00700 and AtCg00710

82. photosystem II, EC 1.10.3.9
   2 H2O, water [chloroplast] + 4 H+, proton [chloroplast] + 4 Photon [chloroplast] + 2 Plastoquinone-9 [chloroplast] + 0.00850767 prot_G00129 [chloroplast] + 0.00585607 prot_G00191 [chloroplast] + 0.0043989 prot_G00277 [chloroplast] + 0.00847227 prot_G00300 [chloroplast] + 0.00411388 prot_G00496 [chloroplast] + 0.00354605 prot_G00618 [chloroplast] + 0.00334461 prot_G00698 [chloroplast] + 0.0105922 prot_G00906 [chloroplast] + 0.00720632 prot_G01115 [chloroplast] + 0.0118793 prot_G01600 [chloroplast] + 0.0170967 prot_G01601 [chloroplast] + 0.0266649 prot_G01640 [chloroplast] + 0.0144323 prot_P56761 [chloroplast] + 0.00342562 prot_P56779 [chloroplast] + 0.00281071 prot_P56780 [chloroplast] + 0.00150243 prot_P56781 [chloroplast] + 0.0025454 prot_P56782 [chloroplast] + 0.00239724 prot_P56790 [chloroplast] + 0.00163125 prot_P60129 [chloroplast] + 0.00139477 prot_P61839 [chloroplast] + 0.00161446 prot_P62095 [chloroplast] + 0.00152104 prot_P62100 [chloroplast] + 0.00138054 prot_P62109 [chloroplast] + 0.00172321 prot_P62113 [chloroplast] → O2, oxygen [chloroplast] + 4 H+, proton [thylakoidLumen] + 2 Plastoquinol-9 [chloroplast]
   Genes: ATSus_1_CG10020 and ATSus_1_CG10100 and ATSus_1_CG10400 and ATSus_1_1G15530 and ATSus_1_1G42670 and ATSus_1_1G60050 and ATSus_1_1G70790 and ATSus_1_2G14060 and ATSus_1_2G29660 and ATSus_1_3G30300 and ATSus_1_3G46670 and ATSus_1_4G28400 and AtCg00070 and AtCg00080 and AtCg00220 and AtCg00270 and AtCg00300 and AtCg00550 and AtCg00560 and AtCg00570 and AtCg00580 and AtCg00690 and AtCg00700 and AtCg00710

83. photosystem II, EC 1.10.3.9
   2 H2O, water [chloroplast] + 4 H+, proton [chloroplast] + 4 Photon [chloroplast] + 2 Plastoquinone-9 [chloroplast] + 0.00850767 prot_G00129 [chloroplast] + 0.00585607 prot_G00191 [chloroplast] + 0.0043989 prot_G00277 [chloroplast] + 0.00847227 prot_G00300 [chloroplast] + 0.00411388 prot_G00496 [chloroplast] + 0.00354605 prot_G00618 [chloroplast] + 0.00334461 prot_G00698 [chloroplast] + 0.0105922 prot_G00906 [chloroplast] + 0.00747528 prot_G01215 [chloroplast] + 0.0266649 prot_G01590 [chloroplast] + 0.0118793 prot_G01600 [chloroplast] + 0.0180423 prot_G01648 [chloroplast] + 0.0144323 prot_P56761 [chloroplast] + 0.00342562 prot_P56779 [chloroplast] + 0.00281071 prot_P56780 [chloroplast] + 0.00150243 prot_P56781 [chloroplast] + 0.0025454 prot_P56782 [chloroplast] + 0.00239724 prot_P56790 [chloroplast] + 0.00163125 prot_P60129 [chloroplast] + 0.00139477 prot_P61839 [chloroplast] + 0.00161446 prot_P62095 [chloroplast] + 0.00152104 prot_P62100 [chloroplast] + 0.00138054 prot_P62109 [chloroplast] + 0.00172321 prot_P62113 [chloroplast] → O2, oxygen [chloroplast] + 4 H+, proton [thylakoidLumen] + 2 Plastoquinol-9 [chloroplast]
   Genes: ATSus_1_CG10020 and ATSus_1_CG10140 and ATSus_1_CG10630 and ATSus_1_1G15530 and ATSus_1_1G42670 and ATSus_1_1G60050 and ATSus_1_1G70790 and ATSus_1_2G14060 and ATSus_1_2G29660 and ATSus_1_3G30300 and ATSus_1_3G46670 and ATSus_1_4G14130 and AtCg00070 and AtCg00080 and AtCg00220 and AtCg00270 and AtCg00300 and AtCg00550 and AtCg00560 and AtCg00570 and AtCg00580 and AtCg00690 and AtCg00700 and AtCg00710

84. photosystem II, EC 1.10.3.9
   2 H2O, water [chloroplast] + 4 H+, proton [chloroplast] + 4 Photon [chloroplast] + 2 Plastoquinone-9 [chloroplast] + 0.00850767 prot_G00129 [chloroplast] + 0.00585607 prot_G00191 [chloroplast] + 0.0043989 prot_G00277 [chloroplast] + 0.00847227 prot_G00300 [chloroplast] + 0.00411388 prot_G00496 [chloroplast] + 0.00354605 prot_G00618 [chloroplast] + 0.00334461 prot_G00698 [chloroplast] + 0.0105922 prot_G00906 [chloroplast] + 0.00747528 prot_G01215 [chloroplast] + 0.0118793 prot_G01600 [chloroplast] + 0.0266649 prot_G01640 [chloroplast] + 0.0180423 prot_G01648 [chloroplast] + 0.0144323 prot_P56761 [chloroplast] + 0.00342562 prot_P56779 [chloroplast] + 0.00281071 prot_P56780 [chloroplast] + 0.00150243 prot_P56781 [chloroplast] + 0.0025454 prot_P56782 [chloroplast] + 0.00239724 prot_P56790 [chloroplast] + 0.00163125 prot_P60129 [chloroplast] + 0.00139477 prot_P61839 [chloroplast] + 0.00161446 prot_P62095 [chloroplast] + 0.00152104 prot_P62100 [chloroplast] + 0.00138054 prot_P62109 [chloroplast] + 0.00172321 prot_P62113 [chloroplast] → O2, oxygen [chloroplast] + 4 H+, proton [thylakoidLumen] + 2 Plastoquinol-9 [chloroplast]
   Genes: ATSus_1_CG10020 and ATSus_1_CG10100 and ATSus_1_CG10630 and ATSus_1_1G15530 and ATSus_1_1G42670 and ATSus_1_1G60050 and ATSus_1_1G70790 and ATSus_1_2G14060 and ATSus_1_2G29660 and ATSus_1_3G30300 and ATSus_1_3G46670 and ATSus_1_4G14130 and AtCg00070 and AtCg00080 and AtCg00220 and AtCg00270 and AtCg00300 and AtCg00550 and AtCg00560 and AtCg00570 and AtCg00580 and AtCg00690 and AtCg00700 and AtCg00710

85. photosystem II, EC 1.10.3.9
   2 H2O, water [chloroplast] + 4 H+, proton [chloroplast] + 4 Photon [chloroplast] + 2 Plastoquinone-9 [chloroplast] + 0.00850767 prot_G00129 [chloroplast] + 0.00585607 prot_G00191 [chloroplast] + 0.0043989 prot_G00277 [chloroplast] + 0.00847227 prot_G00300 [chloroplast] + 0.00411388 prot_G00496 [chloroplast] + 0.00354605 prot_G00618 [chloroplast] + 0.00334461 prot_G00698 [chloroplast] + 0.0105922 prot_G00906 [chloroplast] + 0.00747528 prot_G01215 [chloroplast] + 0.0160713 prot_G01583 [chloroplast] + 0.0266649 prot_G01590 [chloroplast] + 0.0118793 prot_G01600 [chloroplast] + 0.0144323 prot_P56761 [chloroplast] + 0.00342562 prot_P56779 [chloroplast] + 0.00281071 prot_P56780 [chloroplast] + 0.00150243 prot_P56781 [chloroplast] + 0.0025454 prot_P56782 [chloroplast] + 0.00239724 prot_P56790 [chloroplast] + 0.00163125 prot_P60129 [chloroplast] + 0.00139477 prot_P61839 [chloroplast] + 0.00161446 prot_P62095 [chloroplast] + 0.00152104 prot_P62100 [chloroplast] + 0.00138054 prot_P62109 [chloroplast] + 0.00172321 prot_P62113 [chloroplast] → O2, oxygen [chloroplast] + 4 H+, proton [thylakoidLumen] + 2 Plastoquinol-9 [chloroplast]
   Genes: ATSus_1_CG10020 and ATSus_1_CG10140 and ATSus_1_CG10520 and ATSus_1_1G15530 and ATSus_1_1G42670 and ATSus_1_1G60050 and ATSus_1_1G70790 and ATSus_1_2G14060 and ATSus_1_2G29660 and ATSus_1_3G30300 and ATSus_1_3G46670 and ATSus_1_4G14130 and AtCg00070 and AtCg00080 and AtCg00220 and AtCg00270 and AtCg00300 and AtCg00550 and AtCg00560 and AtCg00570 and AtCg00580 and AtCg00690 and AtCg00700 and AtCg00710

86. photosystem II, EC 1.10.3.9
   2 H2O, water [chloroplast] + 4 H+, proton [chloroplast] + 4 Photon [chloroplast] + 2 Plastoquinone-9 [chloroplast] + 0.00850767 prot_G00129 [chloroplast] + 0.00585607 prot_G00191 [chloroplast] + 0.0043989 prot_G00277 [chloroplast] + 0.00847227 prot_G00300 [chloroplast] + 0.00411388 prot_G00496 [chloroplast] + 0.00354605 prot_G00618 [chloroplast] + 0.00334461 prot_G00698 [chloroplast] + 0.0105922 prot_G00906 [chloroplast] + 0.00747528 prot_G01215 [chloroplast] + 0.0266649 prot_G01590 [chloroplast] + 0.0170967 prot_G01593 [chloroplast] + 0.0118793 prot_G01600 [chloroplast] + 0.0144323 prot_P56761 [chloroplast] + 0.00342562 prot_P56779 [chloroplast] + 0.00281071 prot_P56780 [chloroplast] + 0.00150243 prot_P56781 [chloroplast] + 0.0025454 prot_P56782 [chloroplast] + 0.00239724 prot_P56790 [chloroplast] + 0.00163125 prot_P60129 [chloroplast] + 0.00139477 prot_P61839 [chloroplast] + 0.00161446 prot_P62095 [chloroplast] + 0.00152104 prot_P62100 [chloroplast] + 0.00138054 prot_P62109 [chloroplast] + 0.00172321 prot_P62113 [chloroplast] → O2, oxygen [chloroplast] + 4 H+, proton [thylakoidLumen] + 2 Plastoquinol-9 [chloroplast]
   Genes: ATSus_1_CG10020 and ATSus_1_CG10140 and ATSus_1_CG10480 and ATSus_1_1G15530 and ATSus_1_1G42670 and ATSus_1_1G60050 and ATSus_1_1G70790 and ATSus_1_2G14060 and ATSus_1_2G29660 and ATSus_1_3G30300 and ATSus_1_3G46670 and ATSus_1_4G14130 and AtCg00070 and AtCg00080 and AtCg00220 and AtCg00270 and AtCg00300 and AtCg00550 and AtCg00560 and AtCg00570 and AtCg00580 and AtCg00690 and AtCg00700 and AtCg00710

87. photosystem II, EC 1.10.3.9
   2 H2O, water [chloroplast] + 4 H+, proton [chloroplast] + 4 Photon [chloroplast] + 2 Plastoquinone-9 [chloroplast] + 0.00850767 prot_G00129 [chloroplast] + 0.00585607 prot_G00191 [chloroplast] + 0.0043989 prot_G00277 [chloroplast] + 0.00847227 prot_G00300 [chloroplast] + 0.00411388 prot_G00496 [chloroplast] + 0.00354605 prot_G00618 [chloroplast] + 0.00334461 prot_G00698 [chloroplast] + 0.0105922 prot_G00906 [chloroplast] + 0.00747528 prot_G01215 [chloroplast] + 0.0160713 prot_G01583 [chloroplast] + 0.0118793 prot_G01600 [chloroplast] + 0.0266649 prot_G01640 [chloroplast] + 0.0144323 prot_P56761 [chloroplast] + 0.00342562 prot_P56779 [chloroplast] + 0.00281071 prot_P56780 [chloroplast] + 0.00150243 prot_P56781 [chloroplast] + 0.0025454 prot_P56782 [chloroplast] + 0.00239724 prot_P56790 [chloroplast] + 0.00163125 prot_P60129 [chloroplast] + 0.00139477 prot_P61839 [chloroplast] + 0.00161446 prot_P62095 [chloroplast] + 0.00152104 prot_P62100 [chloroplast] + 0.00138054 prot_P62109 [chloroplast] + 0.00172321 prot_P62113 [chloroplast] → O2, oxygen [chloroplast] + 4 H+, proton [thylakoidLumen] + 2 Plastoquinol-9 [chloroplast]
   Genes: ATSus_1_CG10020 and ATSus_1_CG10100 and ATSus_1_CG10520 and ATSus_1_1G15530 and ATSus_1_1G42670 and ATSus_1_1G60050 and ATSus_1_1G70790 and ATSus_1_2G14060 and ATSus_1_2G29660 and ATSus_1_3G30300 and ATSus_1_3G46670 and ATSus_1_4G14130 and AtCg00070 and AtCg00080 and AtCg00220 and AtCg00270 and AtCg00300 and AtCg00550 and AtCg00560 and AtCg00570 and AtCg00580 and AtCg00690 and AtCg00700 and AtCg00710

88. photosystem II, EC 1.10.3.9
   2 H2O, water [chloroplast] + 4 H+, proton [chloroplast] + 4 Photon [chloroplast] + 2 Plastoquinone-9 [chloroplast] + 0.00850767 prot_G00129 [chloroplast] + 0.00585607 prot_G00191 [chloroplast] + 0.0043989 prot_G00277 [chloroplast] + 0.00847227 prot_G00300 [chloroplast] + 0.00411388 prot_G00496 [chloroplast] + 0.00354605 prot_G00618 [chloroplast] + 0.00334461 prot_G00698 [chloroplast] + 0.0105922 prot_G00906 [chloroplast] + 0.00747528 prot_G01215 [chloroplast] + 0.0170967 prot_G01593 [chloroplast] + 0.0118793 prot_G01600 [chloroplast] + 0.0266649 prot_G01640 [chloroplast] + 0.0144323 prot_P56761 [chloroplast] + 0.00342562 prot_P56779 [chloroplast] + 0.00281071 prot_P56780 [chloroplast] + 0.00150243 prot_P56781 [chloroplast] + 0.0025454 prot_P56782 [chloroplast] + 0.00239724 prot_P56790 [chloroplast] + 0.00163125 prot_P60129 [chloroplast] + 0.00139477 prot_P61839 [chloroplast] + 0.00161446 prot_P62095 [chloroplast] + 0.00152104 prot_P62100 [chloroplast] + 0.00138054 prot_P62109 [chloroplast] + 0.00172321 prot_P62113 [chloroplast] → O2, oxygen [chloroplast] + 4 H+, proton [thylakoidLumen] + 2 Plastoquinol-9 [chloroplast]
   Genes: ATSus_1_CG10020 and ATSus_1_CG10100 and ATSus_1_CG10480 and ATSus_1_1G15530 and ATSus_1_1G42670 and ATSus_1_1G60050 and ATSus_1_1G70790 and ATSus_1_2G14060 and ATSus_1_2G29660 and ATSus_1_3G30300 and ATSus_1_3G46670 and ATSus_1_4G14130 and AtCg00070 and AtCg00080 and AtCg00220 and AtCg00270 and AtCg00300 and AtCg00550 and AtCg00560 and AtCg00570 and AtCg00580 and AtCg00690 and AtCg00700 and AtCg00710

89. photosystem II, EC 1.10.3.9
   2 H2O, water [chloroplast] + 4 H+, proton [chloroplast] + 4 Photon [chloroplast] + 2 Plastoquinone-9 [chloroplast] + 0.00850767 prot_G00129 [chloroplast] + 0.00585607 prot_G00191 [chloroplast] + 0.0043989 prot_G00277 [chloroplast] + 0.00847227 prot_G00300 [chloroplast] + 0.00411388 prot_G00496 [chloroplast] + 0.00354605 prot_G00618 [chloroplast] + 0.00334461 prot_G00698 [chloroplast] + 0.00720632 prot_G01115 [chloroplast] + 0.0106338 prot_G01348 [chloroplast] + 0.0266649 prot_G01590 [chloroplast] + 0.0170967 prot_G01593 [chloroplast] + 0.0118793 prot_G01600 [chloroplast] + 0.0144323 prot_P56761 [chloroplast] + 0.00342562 prot_P56779 [chloroplast] + 0.00281071 prot_P56780 [chloroplast] + 0.00150243 prot_P56781 [chloroplast] + 0.0025454 prot_P56782 [chloroplast] + 0.00239724 prot_P56790 [chloroplast] + 0.00163125 prot_P60129 [chloroplast] + 0.00139477 prot_P61839 [chloroplast] + 0.00161446 prot_P62095 [chloroplast] + 0.00152104 prot_P62100 [chloroplast] + 0.00138054 prot_P62109 [chloroplast] + 0.00172321 prot_P62113 [chloroplast] → O2, oxygen [chloroplast] + 4 H+, proton [thylakoidLumen] + 2 Plastoquinol-9 [chloroplast]
   Genes: ATSus_1_CG10020 and ATSus_1_CG10140 and ATSus_1_CG10480 and ATSus_1_1G15530 and ATSus_1_1G42670 and ATSus_1_1G60050 and ATSus_1_1G70790 and ATSus_1_2G14060 and ATSus_1_2G29660 and ATSus_1_3G30300 and ATSus_1_4G28400 and ATSus_1_5G65130 and AtCg00070 and AtCg00080 and AtCg00220 and AtCg00270 and AtCg00300 and AtCg00550 and AtCg00560 and AtCg00570 and AtCg00580 and AtCg00690 and AtCg00700 and AtCg00710

90. photosystem II, EC 1.10.3.9
   2 H2O, water [chloroplast] + 4 H+, proton [chloroplast] + 4 Photon [chloroplast] + 2 Plastoquinone-9 [chloroplast] + 0.00850767 prot_G00129 [chloroplast] + 0.00585607 prot_G00191 [chloroplast] + 0.0043989 prot_G00277 [chloroplast] + 0.00847227 prot_G00300 [chloroplast] + 0.00411388 prot_G00496 [chloroplast] + 0.00354605 prot_G00618 [chloroplast] + 0.00334461 prot_G00698 [chloroplast] + 0.0105922 prot_G00906 [chloroplast] + 0.00747528 prot_G01215 [chloroplast] + 0.0266649 prot_G01590 [chloroplast] + 0.0118793 prot_G01600 [chloroplast] + 0.0170967 prot_G01601 [chloroplast] + 0.0144323 prot_P56761 [chloroplast] + 0.00342562 prot_P56779 [chloroplast] + 0.00281071 prot_P56780 [chloroplast] + 0.00150243 prot_P56781 [chloroplast] + 0.0025454 prot_P56782 [chloroplast] + 0.00239724 prot_P56790 [chloroplast] + 0.00163125 prot_P60129 [chloroplast] + 0.00139477 prot_P61839 [chloroplast] + 0.00161446 prot_P62095 [chloroplast] + 0.00152104 prot_P62100 [chloroplast] + 0.00138054 prot_P62109 [chloroplast] + 0.00172321 prot_P62113 [chloroplast] → O2, oxygen [chloroplast] + 4 H+, proton [thylakoidLumen] + 2 Plastoquinol-9 [chloroplast]
   Genes: ATSus_1_CG10020 and ATSus_1_CG10140 and ATSus_1_CG10400 and ATSus_1_1G15530 and ATSus_1_1G42670 and ATSus_1_1G60050 and ATSus_1_1G70790 and ATSus_1_2G14060 and ATSus_1_2G29660 and ATSus_1_3G30300 and ATSus_1_3G46670 and ATSus_1_4G14130 and AtCg00070 and AtCg00080 and AtCg00220 and AtCg00270 and AtCg00300 and AtCg00550 and AtCg00560 and AtCg00570 and AtCg00580 and AtCg00690 and AtCg00700 and AtCg00710

91. photosystem II, EC 1.10.3.9
   2 H2O, water [chloroplast] + 4 H+, proton [chloroplast] + 4 Photon [chloroplast] + 2 Plastoquinone-9 [chloroplast] + 0.00850767 prot_G00129 [chloroplast] + 0.00585607 prot_G00191 [chloroplast] + 0.0043989 prot_G00277 [chloroplast] + 0.00847227 prot_G00300 [chloroplast] + 0.00411388 prot_G00496 [chloroplast] + 0.00354605 prot_G00618 [chloroplast] + 0.00334461 prot_G00698 [chloroplast] + 0.0105922 prot_G00906 [chloroplast] + 0.00747528 prot_G01215 [chloroplast] + 0.0118793 prot_G01600 [chloroplast] + 0.0170967 prot_G01601 [chloroplast] + 0.0266649 prot_G01640 [chloroplast] + 0.0144323 prot_P56761 [chloroplast] + 0.00342562 prot_P56779 [chloroplast] + 0.00281071 prot_P56780 [chloroplast] + 0.00150243 prot_P56781 [chloroplast] + 0.0025454 prot_P56782 [chloroplast] + 0.00239724 prot_P56790 [chloroplast] + 0.00163125 prot_P60129 [chloroplast] + 0.00139477 prot_P61839 [chloroplast] + 0.00161446 prot_P62095 [chloroplast] + 0.00152104 prot_P62100 [chloroplast] + 0.00138054 prot_P62109 [chloroplast] + 0.00172321 prot_P62113 [chloroplast] → O2, oxygen [chloroplast] + 4 H+, proton [thylakoidLumen] + 2 Plastoquinol-9 [chloroplast]
   Genes: ATSus_1_CG10020 and ATSus_1_CG10100 and ATSus_1_CG10400 and ATSus_1_1G15530 and ATSus_1_1G42670 and ATSus_1_1G60050 and ATSus_1_1G70790 and ATSus_1_2G14060 and ATSus_1_2G29660 and ATSus_1_3G30300 and ATSus_1_3G46670 and ATSus_1_4G14130 and AtCg00070 and AtCg00080 and AtCg00220 and AtCg00270 and AtCg00300 and AtCg00550 and AtCg00560 and AtCg00570 and AtCg00580 and AtCg00690 and AtCg00700 and AtCg00710

92. photosystem II, EC 1.10.3.9
   2 H2O, water [chloroplast] + 4 H+, proton [chloroplast] + 4 Photon [chloroplast] + 2 Plastoquinone-9 [chloroplast] + 0.00850767 prot_G00129 [chloroplast] + 0.00585607 prot_G00191 [chloroplast] + 0.0043989 prot_G00277 [chloroplast] + 0.00847227 prot_G00300 [chloroplast] + 0.00411388 prot_G00496 [chloroplast] + 0.00354605 prot_G00618 [chloroplast] + 0.00334461 prot_G00698 [chloroplast] + 0.00720632 prot_G01115 [chloroplast] + 0.0106338 prot_G01348 [chloroplast] + 0.0266649 prot_G01590 [chloroplast] + 0.0118793 prot_G01600 [chloroplast] + 0.0180423 prot_G01648 [chloroplast] + 0.0144323 prot_P56761 [chloroplast] + 0.00342562 prot_P56779 [chloroplast] + 0.00281071 prot_P56780 [chloroplast] + 0.00150243 prot_P56781 [chloroplast] + 0.0025454 prot_P56782 [chloroplast] + 0.00239724 prot_P56790 [chloroplast] + 0.00163125 prot_P60129 [chloroplast] + 0.00139477 prot_P61839 [chloroplast] + 0.00161446 prot_P62095 [chloroplast] + 0.00152104 prot_P62100 [chloroplast] + 0.00138054 prot_P62109 [chloroplast] + 0.00172321 prot_P62113 [chloroplast] → O2, oxygen [chloroplast] + 4 H+, proton [thylakoidLumen] + 2 Plastoquinol-9 [chloroplast]
   Genes: ATSus_1_CG10020 and ATSus_1_CG10140 and ATSus_1_CG10630 and ATSus_1_1G15530 and ATSus_1_1G42670 and ATSus_1_1G60050 and ATSus_1_1G70790 and ATSus_1_2G14060 and ATSus_1_2G29660 and ATSus_1_3G30300 and ATSus_1_4G28400 and ATSus_1_5G65130 and AtCg00070 and AtCg00080 and AtCg00220 and AtCg00270 and AtCg00300 and AtCg00550 and AtCg00560 and AtCg00570 and AtCg00580 and AtCg00690 and AtCg00700 and AtCg00710

93. photosystem II, EC 1.10.3.9
   2 H2O, water [chloroplast] + 4 H+, proton [chloroplast] + 4 Photon [chloroplast] + 2 Plastoquinone-9 [chloroplast] + 0.00850767 prot_G00129 [chloroplast] + 0.00585607 prot_G00191 [chloroplast] + 0.0043989 prot_G00277 [chloroplast] + 0.00847227 prot_G00300 [chloroplast] + 0.00411388 prot_G00496 [chloroplast] + 0.00354605 prot_G00618 [chloroplast] + 0.00334461 prot_G00698 [chloroplast] + 0.00720632 prot_G01115 [chloroplast] + 0.0106338 prot_G01348 [chloroplast] + 0.0160713 prot_G01583 [chloroplast] + 0.0118793 prot_G01600 [chloroplast] + 0.0266649 prot_G01640 [chloroplast] + 0.0144323 prot_P56761 [chloroplast] + 0.00342562 prot_P56779 [chloroplast] + 0.00281071 prot_P56780 [chloroplast] + 0.00150243 prot_P56781 [chloroplast] + 0.0025454 prot_P56782 [chloroplast] + 0.00239724 prot_P56790 [chloroplast] + 0.00163125 prot_P60129 [chloroplast] + 0.00139477 prot_P61839 [chloroplast] + 0.00161446 prot_P62095 [chloroplast] + 0.00152104 prot_P62100 [chloroplast] + 0.00138054 prot_P62109 [chloroplast] + 0.00172321 prot_P62113 [chloroplast] → O2, oxygen [chloroplast] + 4 H+, proton [thylakoidLumen] + 2 Plastoquinol-9 [chloroplast]
   Genes: ATSus_1_CG10020 and ATSus_1_CG10100 and ATSus_1_CG10520 and ATSus_1_1G15530 and ATSus_1_1G42670 and ATSus_1_1G60050 and ATSus_1_1G70790 and ATSus_1_2G14060 and ATSus_1_2G29660 and ATSus_1_3G30300 and ATSus_1_4G28400 and ATSus_1_5G65130 and AtCg00070 and AtCg00080 and AtCg00220 and AtCg00270 and AtCg00300 and AtCg00550 and AtCg00560 and AtCg00570 and AtCg00580 and AtCg00690 and AtCg00700 and AtCg00710

94. photosystem II, EC 1.10.3.9
   2 H2O, water [chloroplast] + 4 H+, proton [chloroplast] + 4 Photon [chloroplast] + 2 Plastoquinone-9 [chloroplast] + 0.00850767 prot_G00129 [chloroplast] + 0.00585607 prot_G00191 [chloroplast] + 0.0043989 prot_G00277 [chloroplast] + 0.00847227 prot_G00300 [chloroplast] + 0.00411388 prot_G00496 [chloroplast] + 0.00354605 prot_G00618 [chloroplast] + 0.00334461 prot_G00698 [chloroplast] + 0.00720632 prot_G01115 [chloroplast] + 0.0106338 prot_G01348 [chloroplast] + 0.0170967 prot_G01593 [chloroplast] + 0.0118793 prot_G01600 [chloroplast] + 0.0266649 prot_G01640 [chloroplast] + 0.0144323 prot_P56761 [chloroplast] + 0.00342562 prot_P56779 [chloroplast] + 0.00281071 prot_P56780 [chloroplast] + 0.00150243 prot_P56781 [chloroplast] + 0.0025454 prot_P56782 [chloroplast] + 0.00239724 prot_P56790 [chloroplast] + 0.00163125 prot_P60129 [chloroplast] + 0.00139477 prot_P61839 [chloroplast] + 0.00161446 prot_P62095 [chloroplast] + 0.00152104 prot_P62100 [chloroplast] + 0.00138054 prot_P62109 [chloroplast] + 0.00172321 prot_P62113 [chloroplast] → O2, oxygen [chloroplast] + 4 H+, proton [thylakoidLumen] + 2 Plastoquinol-9 [chloroplast]
   Genes: ATSus_1_CG10020 and ATSus_1_CG10100 and ATSus_1_CG10480 and ATSus_1_1G15530 and ATSus_1_1G42670 and ATSus_1_1G60050 and ATSus_1_1G70790 and ATSus_1_2G14060 and ATSus_1_2G29660 and ATSus_1_3G30300 and ATSus_1_4G28400 and ATSus_1_5G65130 and AtCg00070 and AtCg00080 and AtCg00220 and AtCg00270 and AtCg00300 and AtCg00550 and AtCg00560 and AtCg00570 and AtCg00580 and AtCg00690 and AtCg00700 and AtCg00710

95. photosystem II, EC 1.10.3.9
   2 H2O, water [chloroplast] + 4 H+, proton [chloroplast] + 4 Photon [chloroplast] + 2 Plastoquinone-9 [chloroplast] + 0.00850767 prot_G00129 [chloroplast] + 0.00585607 prot_G00191 [chloroplast] + 0.0043989 prot_G00277 [chloroplast] + 0.00847227 prot_G00300 [chloroplast] + 0.00411388 prot_G00496 [chloroplast] + 0.00354605 prot_G00618 [chloroplast] + 0.00334461 prot_G00698 [chloroplast] + 0.00720632 prot_G01115 [chloroplast] + 0.0106338 prot_G01348 [chloroplast] + 0.0266649 prot_G01590 [chloroplast] + 0.0118793 prot_G01600 [chloroplast] + 0.0170967 prot_G01601 [chloroplast] + 0.0144323 prot_P56761 [chloroplast] + 0.00342562 prot_P56779 [chloroplast] + 0.00281071 prot_P56780 [chloroplast] + 0.00150243 prot_P56781 [chloroplast] + 0.0025454 prot_P56782 [chloroplast] + 0.00239724 prot_P56790 [chloroplast] + 0.00163125 prot_P60129 [chloroplast] + 0.00139477 prot_P61839 [chloroplast] + 0.00161446 prot_P62095 [chloroplast] + 0.00152104 prot_P62100 [chloroplast] + 0.00138054 prot_P62109 [chloroplast] + 0.00172321 prot_P62113 [chloroplast] → O2, oxygen [chloroplast] + 4 H+, proton [thylakoidLumen] + 2 Plastoquinol-9 [chloroplast]
   Genes: ATSus_1_CG10020 and ATSus_1_CG10140 and ATSus_1_CG10400 and ATSus_1_1G15530 and ATSus_1_1G42670 and ATSus_1_1G60050 and ATSus_1_1G70790 and ATSus_1_2G14060 and ATSus_1_2G29660 and ATSus_1_3G30300 and ATSus_1_4G28400 and ATSus_1_5G65130 and AtCg00070 and AtCg00080 and AtCg00220 and AtCg00270 and AtCg00300 and AtCg00550 and AtCg00560 and AtCg00570 and AtCg00580 and AtCg00690 and AtCg00700 and AtCg00710

96. photosystem II, EC 1.10.3.9
   2 H2O, water [chloroplast] + 4 H+, proton [chloroplast] + 4 Photon [chloroplast] + 2 Plastoquinone-9 [chloroplast] + 0.00850767 prot_G00129 [chloroplast] + 0.00585607 prot_G00191 [chloroplast] + 0.0043989 prot_G00277 [chloroplast] + 0.00847227 prot_G00300 [chloroplast] + 0.00411388 prot_G00496 [chloroplast] + 0.00354605 prot_G00618 [chloroplast] + 0.00334461 prot_G00698 [chloroplast] + 0.00720632 prot_G01115 [chloroplast] + 0.0106338 prot_G01348 [chloroplast] + 0.0118793 prot_G01600 [chloroplast] + 0.0170967 prot_G01601 [chloroplast] + 0.0266649 prot_G01640 [chloroplast] + 0.0144323 prot_P56761 [chloroplast] + 0.00342562 prot_P56779 [chloroplast] + 0.00281071 prot_P56780 [chloroplast] + 0.00150243 prot_P56781 [chloroplast] + 0.0025454 prot_P56782 [chloroplast] + 0.00239724 prot_P56790 [chloroplast] + 0.00163125 prot_P60129 [chloroplast] + 0.00139477 prot_P61839 [chloroplast] + 0.00161446 prot_P62095 [chloroplast] + 0.00152104 prot_P62100 [chloroplast] + 0.00138054 prot_P62109 [chloroplast] + 0.00172321 prot_P62113 [chloroplast] → O2, oxygen [chloroplast] + 4 H+, proton [thylakoidLumen] + 2 Plastoquinol-9 [chloroplast]
   Genes: ATSus_1_CG10020 and ATSus_1_CG10100 and ATSus_1_CG10400 and ATSus_1_1G15530 and ATSus_1_1G42670 and ATSus_1_1G60050 and ATSus_1_1G70790 and ATSus_1_2G14060 and ATSus_1_2G29660 and ATSus_1_3G30300 and ATSus_1_4G28400 and ATSus_1_5G65130 and AtCg00070 and AtCg00080 and AtCg00220 and AtCg00270 and AtCg00300 and AtCg00550 and AtCg00560 and AtCg00570 and AtCg00580 and AtCg00690 and AtCg00700 and AtCg00710

97. photosystem II, EC 1.10.3.9
   2 H2O, water [chloroplast] + 4 H+, proton [chloroplast] + 4 Photon [chloroplast] + 2 Plastoquinone-9 [chloroplast] + 0.00850767 prot_G00129 [chloroplast] + 0.00585607 prot_G00191 [chloroplast] + 0.0043989 prot_G00277 [chloroplast] + 0.00847227 prot_G00300 [chloroplast] + 0.00411388 prot_G00496 [chloroplast] + 0.00354605 prot_G00618 [chloroplast] + 0.00334461 prot_G00698 [chloroplast] + 0.00747528 prot_G01215 [chloroplast] + 0.0106338 prot_G01348 [chloroplast] + 0.0266649 prot_G01590 [chloroplast] + 0.0118793 prot_G01600 [chloroplast] + 0.0180423 prot_G01648 [chloroplast] + 0.0144323 prot_P56761 [chloroplast] + 0.00342562 prot_P56779 [chloroplast] + 0.00281071 prot_P56780 [chloroplast] + 0.00150243 prot_P56781 [chloroplast] + 0.0025454 prot_P56782 [chloroplast] + 0.00239724 prot_P56790 [chloroplast] + 0.00163125 prot_P60129 [chloroplast] + 0.00139477 prot_P61839 [chloroplast] + 0.00161446 prot_P62095 [chloroplast] + 0.00152104 prot_P62100 [chloroplast] + 0.00138054 prot_P62109 [chloroplast] + 0.00172321 prot_P62113 [chloroplast] → O2, oxygen [chloroplast] + 4 H+, proton [thylakoidLumen] + 2 Plastoquinol-9 [chloroplast]
   Genes: ATSus_1_CG10020 and ATSus_1_CG10140 and ATSus_1_CG10630 and ATSus_1_1G15530 and ATSus_1_1G42670 and ATSus_1_1G60050 and ATSus_1_1G70790 and ATSus_1_2G14060 and ATSus_1_2G29660 and ATSus_1_3G30300 and ATSus_1_4G14130 and ATSus_1_5G65130 and AtCg00070 and AtCg00080 and AtCg00220 and AtCg00270 and AtCg00300 and AtCg00550 and AtCg00560 and AtCg00570 and AtCg00580 and AtCg00690 and AtCg00700 and AtCg00710

98. photosystem II, EC 1.10.3.9
   2 H2O, water [chloroplast] + 4 H+, proton [chloroplast] + 4 Photon [chloroplast] + 2 Plastoquinone-9 [chloroplast] + 0.00850767 prot_G00129 [chloroplast] + 0.00585607 prot_G00191 [chloroplast] + 0.0043989 prot_G00277 [chloroplast] + 0.00847227 prot_G00300 [chloroplast] + 0.00411388 prot_G00496 [chloroplast] + 0.00354605 prot_G00618 [chloroplast] + 0.00334461 prot_G00698 [chloroplast] + 0.00747528 prot_G01215 [chloroplast] + 0.0106338 prot_G01348 [chloroplast] + 0.0118793 prot_G01600 [chloroplast] + 0.0266649 prot_G01640 [chloroplast] + 0.0180423 prot_G01648 [chloroplast] + 0.0144323 prot_P56761 [chloroplast] + 0.00342562 prot_P56779 [chloroplast] + 0.00281071 prot_P56780 [chloroplast] + 0.00150243 prot_P56781 [chloroplast] + 0.0025454 prot_P56782 [chloroplast] + 0.00239724 prot_P56790 [chloroplast] + 0.00163125 prot_P60129 [chloroplast] + 0.00139477 prot_P61839 [chloroplast] + 0.00161446 prot_P62095 [chloroplast] + 0.00152104 prot_P62100 [chloroplast] + 0.00138054 prot_P62109 [chloroplast] + 0.00172321 prot_P62113 [chloroplast] → O2, oxygen [chloroplast] + 4 H+, proton [thylakoidLumen] + 2 Plastoquinol-9 [chloroplast]
   Genes: ATSus_1_CG10020 and ATSus_1_CG10100 and ATSus_1_CG10630 and ATSus_1_1G15530 and ATSus_1_1G42670 and ATSus_1_1G60050 and ATSus_1_1G70790 and ATSus_1_2G14060 and ATSus_1_2G29660 and ATSus_1_3G30300 and ATSus_1_4G14130 and ATSus_1_5G65130 and AtCg00070 and AtCg00080 and AtCg00220 and AtCg00270 and AtCg00300 and AtCg00550 and AtCg00560 and AtCg00570 and AtCg00580 and AtCg00690 and AtCg00700 and AtCg00710

99. NADH:monodehydroascorbate oxidoreductase, EC 1.6.5.4
   NADH + H+, proton + 2 Monodehydroascorbate + 0.0607125 prot_G00329 → 2 Ascorbate + NAD+  (chloroplast)
   Genes: ATSus_1_1G56540

100. L-ascorbate:hydrogen-peroxide oxidoreductase, EC 1.11.1.11
   Hydrogen peroxide + Ascorbate + 0.0153141 prot_G00033 → 2 H2O, water + Dehydroascorbate  (chloroplast)
   Genes: ATSus_1_1G69240

101. (reversible), EC 1.11.1.11
   Ascorbate + Dehydroascorbate + 0.0153141 prot_G00033 → 2 Monodehydroascorbate  (chloroplast)
   Genes: ATSus_1_1G69240

102. rxn02280, EC 1.11.1.11
   2 Monodehydroascorbate + 0.402212 prot_G00033 → Ascorbate + Dehydroascorbate  (chloroplast)
   Genes: ATSus_1_1G69240

103. L-ascorbate:hydrogen-peroxide oxidoreductase, EC 1.11.1.11
   Hydrogen peroxide + Ascorbate + 0.0134511 prot_G01048 → 2 H2O, water + Dehydroascorbate  (chloroplast)
   Genes: ATSus_1_4G16050

104. (reversible), EC 1.11.1.11
   Ascorbate + Dehydroascorbate + 0.0134511 prot_G01048 → 2 Monodehydroascorbate  (chloroplast)
   Genes: ATSus_1_4G16050

105. rxn02280, EC 1.11.1.11
   2 Monodehydroascorbate + 0.353281 prot_G01048 → Ascorbate + Dehydroascorbate  (chloroplast)
   Genes: ATSus_1_4G16050

106. L-ascorbate peroxidase, EC 1.11.1.11
   Hydrogen peroxide + 2 Ascorbate + 0.0153141 prot_G00033 → 2 H2O, water + 2 Monodehydroascorbate  (chloroplast)
   Genes: ATSus_1_1G69240

107. L-ascorbate peroxidase, EC 1.11.1.11
   Hydrogen peroxide + 2 Ascorbate + 0.0134511 prot_G01048 → 2 H2O, water + 2 Monodehydroascorbate  (chloroplast)
   Genes: ATSus_1_4G16050

Subsystem: Water-water cycle